824.5 (emmamglass/PATHGENN): Pyruvate metabolism
Organism: Campylobacter gracilis
7 reactions and 9 genes.
The model file names no subsystems; reactions are grouped by the subsystem or pathway that their identifiers have in BiGG, VMH, KEGG or MetaCyc, so a group may be only a fragment of its pathway.
The model names genes by KEGG entries, such as scd:Spica_1756. These are probably homologs, not this organism's own genes.

1. (R)-S-Lactoylglutathione methylglyoxal-lyase (isomerizing) (rxn38132_c), EC 4.4.1.5
   (R)-S-Lactoylglutathione <=> GSH + 2-Oxopropanal  (cytosol)
   Genes: scd:Spica_1756

2. Glyoxalase Ii (rxn33079_c), EC 3.1.2.6
   H2O + (R)-S-Lactoylglutathione <=> D-Lactate + GSH + H+  (cytosol)
   Genes: got:AXE85_06925 or cgra:CGRAC_0915 or spet:CEP67_02200

3. Lactate Racemase (rxn01057_c), EC 5.1.2.1
   L-Lactate <=> D-Lactate  (cytosol)
   Genes: cgra:CGRAC_1985

4. Malate Dehydrogenase (Oxaloacetate Decarboxylating) (Nadp+) (rxn27983_c), EC 1.1.1.40
   NADP + L-Malate <=> NADPH + CO2 + Pyruvate  (cytosol)
   Genes: cgra:CGRAC_0294

5. NTP:pyruvate O2-phosphotransferase (rxn01667_c), EC 2.7.1.40
   NTP + Pyruvate <=> NDP + Phosphoenolpyruvate + H+  (cytosol)
   Genes: cgra:CGRAC_0945

6. Acetyl-CoA hydrolase (rxn30335_c), EC 3.1.2.1
   H2O + Acetyl-CoA => CoA + Acetate + H+  (cytosol)
   Genes: aex:Astex_0115

7. (S)-Malate:(acceptor) oxidoreductase (rxn00935_c), EC 1.1.5.4
   FAD + L-Malate <=> Oxaloacetate + FADH2  (cytosol)
   Genes: cha:CHAB381_1634

Genes: scd:Spica_1756, got:AXE85_06925, cgra:CGRAC_0915, spet:CEP67_02200, cgra:CGRAC_0945, cgra:CGRAC_1985, cgra:CGRAC_0294, aex:Astex_0115, cha:CHAB381_1634